One subsystem of iSFV_1184 (pascalaldo/bigg_models_data), a genome-scale metabolic model of an organism or community that the file does not name: 38 reactions and 29 genes.

- D-Alanyl-D-alanine + H2O -> 2 D-Alanine in the cytosol. D-alanine-D-alanine dipeptidase (EC 3.4.13.22), encoded by SFV_1735.
- H2O + two disacharide linked murein units, tripeptide crosslinked tetrapeptide (A2pm->D-ala) (middle of chain) -> two linked disacharide tetrapeptide and tripeptide murein units (uncrosslinked, middle of chain) in the periplasm. murein D,D-endopeptidase (murein3px4p) (periplasm), encoded by SFV_3212 or SFV_2397 or SFV_2210.
- two linked disacharide tetrapeptide and tripeptide murein units (uncrosslinked, middle of chain) -> N-Acetyl-D-glucosamine(anhydrous)N-Acetylmuramyl-tripeptide + N-Acetyl-D-glucosamine(anhydrous)N-Acetylmuramyl-tetrapeptide in the periplasm. murein lytic transglycosylase (murein4p3p) (periplasm), encoded by SFV_1200 or SFV_2606 or SFV_3022 or SFV_4426 or SFV_2892 or SFV_2804.
- H2O + N-Acetyl-D-glucosamine(anhydrous)N-Acetylmuramyl-tripeptide -> L-alanine-D-glutamate-meso-2,6-diaminoheptanedioate + N-Acetyl-D-glucosamine(anhydrous)N-Acetylmuramic acid in the periplasm. N-Acetyl-D-glucosamine(anhydrous)N-Acetylmuramyl-tripeptide amidase (periplasm), encoded by SFV_2487 or SFV_2895 or SFV_4327.
- H2O [cytosol] + L-alanine-D-glutamate-meso-2,6-diaminoheptanedioate [periplasm] + ATP [cytosol] -> H+ [cytosol] + Phosphate [cytosol] + ADP [cytosol] + L-alanine-D-glutamate-meso-2,6-diaminoheptanedioate [cytosol]. tripeptide (LalaDgluMdap) transport via ABC system (periplasm), encoded by SFV_1831 and SFV_1256 and SFV_1257 and SFV_1258 and SFV_1259.
- H2O + L-alanine-D-glutamate-meso-2,6-diaminoheptanedioate -> L-alanine-D-glutamate + meso-2,6-Diaminoheptanedioate in the cytosol. L-alanyl-gamma-D-glutamyl-meso-diaminopimelate hydrolase, encoded by SFV_1342.
- L-alanine-D-glutamate <-> L-alanine-L-glutamate in the cytosol. L-alanyl-gamma-glutamate epimerase (EC 5.1.1.20), encoded by SFV_1341.
- H2O + L-alanine-L-glutamate -> L-Alanine + L-Glutamate in the cytosol. L-alanyl-gamma-L-glutamate peptidase (EC 3.4.13.18), encoded by SFV_0293.
- ATP + L-alanine-D-glutamate-meso-2,6-diaminoheptanedioate + UDP-N-acetylmuramate -> UDP-N-acetylmuramoyl-L-alanyl-D-gamma-glutamyl-meso-2,6-diaminopimelate + Phosphate + ADP + H+ in the cytosol. UDP-N-acetylmuramate:L-alanyl-gamma-D-glutamyl-meso-diaminopimelate ligase, encoded by SFV_4258.
- N-Acetyl-D-glucosamine(anhydrous)N-Acetylmuramic acid [periplasm] + H+ [periplasm] -> N-Acetyl-D-glucosamine(anhydrous)N-Acetylmuramic acid [cytosol] + H+ [cytosol]. GlcNAc-anhMurNAc transport in via proton symport (periplasm), encoded by SFV_0408.
- H2O + N-Acetyl-D-glucosamine(anhydrous)N-Acetylmuramic acid -> N-Acetyl-D-glucosamine + 1,6-anhydrous-N-Acetylmuramate in the cytosol. N-Acetyl-D-glucosamine(anhydrous)N-Acetylmuramyl beta -1,4-N-acetylglucosaminidase, encoded by SFV_1127.
- ATP + N-Acetyl-D-glucosamine -> H+ + ADP + N-Acetyl-D-glucosamine 6-phosphate in the cytosol. N-acetylglucosamine kinase (EC 2.7.1.59), encoded by SFV_1139.
- ATP + H2O + 1,6-anhydrous-N-Acetylmuramate -> ADP + H+ + N-acetylmuramate 6-phosphate in the cytosol. 1,6-anhydrous-N-Acetylmuramate kinase, encoded by SFV_1659.
- N-Acetyl-D-glucosamine(anhydrous)N-Acetylmuramyl-tripeptide [periplasm] + H+ [periplasm] -> N-Acetyl-D-glucosamine(anhydrous)N-Acetylmuramyl-tripeptide [cytosol] + H+ [cytosol]. GlcNAc-anhMurNAc tripeptide transport in via proton symport (periplasm), encoded by SFV_0408.
- N-Acetyl-D-glucosamine(anhydrous)N-Acetylmuramyl-tripeptide + H2O -> L-alanine-D-glutamate-meso-2,6-diaminoheptanedioate + N-Acetyl-D-glucosamine(anhydrous)N-Acetylmuramic acid in the cytosol. N-Acetyl-D-glucosamine(anhydrous)N-Acetylmuramyl-tripeptide amidase, encoded by SFV_0101.
- N-Acetyl-D-glucosamine(anhydrous)N-Acetylmuramyl-tripeptide + H2O -> 1,6-anhydrous-N-Acetylmuramyl-tripeptide + N-Acetyl-D-glucosamine in the cytosol. N-Acetyl-D-glucosamine(anhydrous)N-Acetylmuramyl-tripeptide beta -1,4-N-acetylglucosaminidase, encoded by SFV_1127.
- H2O + 1,6-anhydrous-N-Acetylmuramyl-tripeptide -> L-alanine-D-glutamate-meso-2,6-diaminoheptanedioate + 1,6-anhydrous-N-Acetylmuramate in the cytosol. anhydrous-N-Acetylmuramyl-tripeptide amidase, encoded by SFV_0101.
- H2O + N-Acetyl-D-glucosamine(anhydrous)N-Acetylmuramyl-tetrapeptide -> N-Acetyl-D-glucosamine(anhydrous)N-Acetylmuramic acid + L-alanine-D-glutamate-meso-2,6-diaminoheptanedioate-D-alanine in the periplasm. N-Acetyl-D-glucosamine(anhydrous)N-Acetylmuramyl-tetrapeptide amidase (periplasm), encoded by SFV_2487 or SFV_2895 or SFV_4327.
- H2O + L-alanine-D-glutamate-meso-2,6-diaminoheptanedioate-D-alanine -> L-alanine-D-glutamate-meso-2,6-diaminoheptanedioate + D-Alanine in the periplasm. tetrapeptide L,D-carboxypeptidase (periplasm), no gene assigned.
- H2O [cytosol] + L-alanine-D-glutamate-meso-2,6-diaminoheptanedioate-D-alanine [periplasm] + ATP [cytosol] -> H+ [cytosol] + Phosphate [cytosol] + L-alanine-D-glutamate-meso-2,6-diaminoheptanedioate-D-alanine [cytosol] + ADP [cytosol]. tetrapeptide (LalaDgluMdapDala) transport via ABC system (periplasm), encoded by SFV_1255 and SFV_1256 and SFV_1257 and SFV_1258 and SFV_1259.
- H2O + L-alanine-D-glutamate-meso-2,6-diaminoheptanedioate-D-alanine -> D-Alanine + L-alanine-D-glutamate-meso-2,6-diaminoheptanedioate in the cytosol. tetrapeptide L,D-carboxypeptidase, encoded by SFV_1201.
- UDP-N-acetylmuramate + ATP + L-alanine-D-glutamate-meso-2,6-diaminoheptanedioate-D-alanine -> UDP-N-acetylmuramoyl-L-alanyl-D-gamma-glutamyl-meso-2,6-diaminopimelate-D-alanine + H+ + Phosphate + ADP in the cytosol. UDP-N-acetylmuramate:L-alanyl-gamma-D-glutamyl-meso-diaminopimelate-D-alanine ligase, encoded by SFV_4258.
- UDP-N-acetylmuramoyl-L-alanyl-D-gamma-glutamyl-meso-2,6-diaminopimelate-D-alanine + H2O -> UDP-N-acetylmuramoyl-L-alanyl-D-gamma-glutamyl-meso-2,6-diaminopimelate + D-Alanine in the cytosol. UDP-N-acetylmuramoyl-L-alanyl-D-gamma-glutamyl-meso-2,6-diaminopimelate-D-alanine L,D-carboxypeptidase, encoded by SFV_1201.
- N-Acetyl-D-glucosamine(anhydrous)N-Acetylmuramyl-tetrapeptide + H2O -> D-Alanine + N-Acetyl-D-glucosamine(anhydrous)N-Acetylmuramyl-tripeptide in the periplasm. N-Acetyl-D-glucosamine(anhydrous)N-Acetylmuramyl-tetrapeptide L,D-carboxypeptidase (periplasmic), no gene assigned.
- N-Acetyl-D-glucosamine(anhydrous)N-Acetylmuramyl-tetrapeptide [periplasm] + H+ [periplasm] -> H+ [cytosol] + N-Acetyl-D-glucosamine(anhydrous)N-Acetylmuramyl-tetrapeptide [cytosol]. GlcNAc-anhMurNAc tetrapeptide transport in via proton symport (periplasm), encoded by SFV_0408.
- H2O + N-Acetyl-D-glucosamine(anhydrous)N-Acetylmuramyl-tetrapeptide -> N-Acetyl-D-glucosamine(anhydrous)N-Acetylmuramic acid + L-alanine-D-glutamate-meso-2,6-diaminoheptanedioate-D-alanine in the cytosol. N-Acetyl-D-glucosamine(anhydrous)N-Acetylmuramyl-tetrapeptide amidase, encoded by SFV_0101.
- H2O + N-Acetyl-D-glucosamine(anhydrous)N-Acetylmuramyl-tetrapeptide -> N-Acetyl-D-glucosamine(anhydrous)N-Acetylmuramyl-tripeptide + D-Alanine in the cytosol. N-Acetyl-D-glucosamine(anhydrous)N-Acetylmuramyl-tetrapeptide L,D-carboxypeptidase, encoded by SFV_1201.
- H2O + N-Acetyl-D-glucosamine(anhydrous)N-Acetylmuramyl-tetrapeptide -> 1,6-anhydrous-N-Acetylmuramyl-tetrapeptide + N-Acetyl-D-glucosamine in the cytosol. N-Acetyl-D-glucosamine(anhydrous)N-Acetylmuramyl-tetrapeptide beta -1,4-N-acetylglucosaminidase, encoded by SFV_1127.
- H2O + 1,6-anhydrous-N-Acetylmuramyl-tetrapeptide -> L-alanine-D-glutamate-meso-2,6-diaminoheptanedioate-D-alanine + 1,6-anhydrous-N-Acetylmuramate in the cytosol. anhydrous-N-Acetylmuramyl-tetrapeptide amidase, encoded by SFV_0101.
- H2O + 1,6-anhydrous-N-Acetylmuramyl-tetrapeptide -> 1,6-anhydrous-N-Acetylmuramyl-tripeptide + D-Alanine in the cytosol. anhydrous-N-Acetylmuramyl-tetrapeptide L,D-carboxypeptidase, encoded by SFV_1201.
- H2O + two disacharide linked murein units, pentapeptide crosslinked tetrapeptide (A2pm->D-ala) (middle of chain) -> two linked disacharide pentapeptide and tetrapeptide murein units (uncrosslinked, middle of chain) in the periplasm. murein D,D-endopeptidase (murein5px4p) (periplasm), encoded by SFV_3212 or SFV_2397 or SFV_2210.
- three disacharide linked murein units (tetrapeptide crosslinked tetrapeptide (A2pm->D-ala) & tetrapeptide corsslinked tetrapeptide (A2pm->D-ala)) (middle of chain) + H2O -> three disacharide linked murein units (tetrapeptide crosslinked tetrapeptide (A2pm->D-ala), one uncrosslinked tetrapaptide) (middle of chain) in the periplasm. murein D,D-endopeptidase (murein4px4px4p) (periplasm), encoded by SFV_3212 or SFV_2397 or SFV_2210.
- three disacharide linked murein units (tetrapeptide crosslinked tetrapeptide (A2pm->D-ala), one uncrosslinked tetrapaptide) (middle of chain) -> two disacharide linked murein units, tetrapeptide corsslinked tetrapeptide (A2pm->D-ala) (middle of chain) + N-Acetyl-D-glucosamine(anhydrous)N-Acetylmuramyl-tetrapeptide in the periplasm. murein lytic transglycosylase (murein4px4p4p) (periplasm), encoded by SFV_2804 or SFV_1200 or SFV_3022 or SFV_2606 or SFV_4426 or SFV_2892.
- H2O + two disacharide linked murein units, tetrapeptide corsslinked tetrapeptide (A2pm->D-ala) (middle of chain) -> two linked disacharide tetrapeptide murein units (uncrosslinked, middle of chain) in the periplasm. murein D,D-endopeptidase (murein4px4p) (periplasm), encoded by SFV_3212 or SFV_2397 or SFV_2210.
- two linked disacharide tetrapeptide murein units (uncrosslinked, middle of chain) -> 2 N-Acetyl-D-glucosamine(anhydrous)N-Acetylmuramyl-tetrapeptide in the periplasm. murein lytic transglycosylase (murein4p4p) (periplasm), encoded by SFV_2606 or SFV_3022 or SFV_4426 or SFV_2892 or SFV_2804 or SFV_1200.
- H2O + two disacharide linked murein units, tripeptide crosslinked tripeptide (A2pm->A2pm) (middle of chain) -> two linked disacharide tripeptide murein units (uncrosslinked, middle of chain) in the periplasm. murein L,D-endopeptidase (murein3px3p) (periplasm), no gene assigned.
- two linked disacharide tripeptide murein units (uncrosslinked, middle of chain) -> 2 N-Acetyl-D-glucosamine(anhydrous)N-Acetylmuramyl-tripeptide in the periplasm. murein lytic transglycosylase (murein3p3p) (periplasm), encoded by SFV_1200 or SFV_3022 or SFV_2606 or SFV_4426 or SFV_2892 or SFV_2804.
- H2O + two disacharide linked murein units, pentapeptide corsslinked tripeptide (A2pm->A2pm) (middle of chain) -> two linked disacharide pentapeptide and tripeptide murein units (uncrosslinked, middle of chain) in the periplasm. murein L,D-endopeptidase (murein5px3p) (periplasm), no gene assigned.

Genes: SFV_1831, SFV_1256, SFV_1257, SFV_1258, SFV_1259, SFV_1201, SFV_1255, SFV_1139, SFV_0101, SFV_2487, SFV_2895, SFV_4327, SFV_1127, SFV_0408, SFV_1735, SFV_1341, SFV_1659, SFV_1342, SFV_0293, SFV_3212, SFV_2397, SFV_2210, SFV_2606, SFV_3022, SFV_4426, SFV_2892, SFV_2804, SFV_1200, SFV_4258

Subsystem: Murein Recycling